One subsystem of Path2Models BMID000000140270, a genome-scale metabolic model of Erwinia pyrifoliae (strain Ep1/96): 44 reactions and 32 genes.
The model assigns no subsystems; reactions are grouped by the KEGG pathway of their KEGG reaction, so a group may be only a fragment of its pathway. Arrows are two-way because the pipeline did not curate directions.

1. ATP:L-aspartate 4-phosphotransferase, EC 2.7.2.4
   ATP + L-aspartate(1-) <-> 4-phosphonato-L-aspartic acid(2-) + ADP  (intracellular)
   Genes: EpC_01510 or EpC_06860 or EpC_33330
   KEGG R00480

2. L-Aspartate-4-semialdehyde:NADP+ oxidoreductase (phosphorylating), EC 1.2.1.11
   H(+) + 4-phosphonato-L-aspartic acid(2-) + NADPH <-> L-aspartate 4-semialdehyde + NADP(+) + phosphate  (intracellular)
   Genes: EpC_34620
   KEGG R02291

3. L-Homoserine:NAD+ oxidoreductase, EC 1.1.1.3
   H(+) + NADH(2-) + L-aspartate 4-semialdehyde <-> L-homoserine zwitterion + NAD(+)  (intracellular)
   Genes: EpC_01510 or EpC_06860
   KEGG R01773

4. L-homoserine:NADP+ oxidoreductase, EC 1.1.1.3
   H(+) + L-aspartate 4-semialdehyde + NADPH <-> L-homoserine zwitterion + NADP(+)  (intracellular)
   Genes: EpC_01510 or EpC_06860
   KEGG R01775

5. Succinyl-CoA:L-homoserine O-succinyltransferase, EC 2.3.1.46
   CoA + O-succinyl-L-homoserinate(1-) <-> L-homoserine zwitterion + succinyl-CoA(5-)  (intracellular)
   Genes: EpC_33350
   KEGG R01777

6. S-methyl-5-thio-D-ribulose-1-phosphate hydro-lyase, EC 4.2.1.109
   H2O + 5-(methylsulfanyl)-2,3-dioxopentyl phosphate(2-) <-> S-methyl-5-thio-D-ribulose 1-phosphate(2-)  (intracellular)
   Genes: EpC_27310
   KEGG R07392

7. 5-Methylthio-5-deoxy-D-ribose-1-phosphate ketol-isomerase, EC 5.3.1.23
   S-methyl-5-thio-alpha-D-ribose 1-phosphate(2-) <-> S-methyl-5-thio-D-ribulose 1-phosphate(2-)  (intracellular)
   Genes: EpC_27280
   KEGG R04420

8. ATP:S5-methyl-5-thio-D-ribose 1-phosphotransferase, EC 2.7.1.100
   H(+) + S-methyl-5-thio-alpha-D-ribose 1-phosphate(2-) + ADP <-> ATP + 5-S-methyl-5-thio-alpha-D-ribofuranose  (intracellular)
   Genes: EpC_27270
   KEGG R04143

9. Methylthioadenosine methylthioribohydrolase, EC 3.2.2.16, 3.2.2.9
   adenine + 5-S-methyl-5-thio-alpha-D-ribofuranose <-> 5'-S-methyl-5'-thioadenosine + H2O  (intracellular)
   Genes: EpC_08620
   KEGG R01401

10. S-adenosylmethioninamine:putrescine 3-aminopropyltransferase, EC 2.5.1.16
   H(+) + spermidine(3+) + 5'-S-methyl-5'-thioadenosine <-> putrescine + S-adenosylmethioninaminium  (intracellular)
   Genes: EpC_01140 or EpC_08210
   KEGG R01920

11. S-adenosyl-L-methionine carboxy-lyase [(5-deoxy-5-adenosyl)(3-aminopropyl)methylsulfonium-forming], EC 4.1.1.50
   H(+) + S-adenosyl-L-methionine <-> CO(2) + S-adenosylmethioninaminium  (intracellular)
   Genes: EpC_01130 or EpC_08200
   KEGG R00178

12. S-adenosylmethioninamine:spermidine 3-aminopropyltransferase, EC 2.5.1.16, 2.5.1.22
   H(+) + 5'-S-methyl-5'-thioadenosine + spermine(4+) <-> spermidine(3+) + S-adenosylmethioninaminium  (intracellular)
   Genes: EpC_01140 or EpC_08210
   KEGG R02869

13. L-cystathionine L-homocysteine-lyase (deaminating; pyruvate-forming), EC 4.4.1.8
   H2O + L-cystathionine dizwitterion <-> homocysteine zwitterion + NH4(+) + pyruvate  (intracellular)
   Genes: EpC_15520 or EpC_31400
   KEGG R01286

14. 5-Methyltetrahydropteroyltri-L-glutamate:L-homocysteine S-methyltransferase, EC 2.1.1.14
   homocysteine zwitterion + 5-methyltetrahydropteroyltri-L-glutamate(4-) <-> tetrahydropteroyltri-L-glutamate(4-) + L-methionine zwitterion  (intracellular)
   Genes: EpC_02180 or EpC_26600
   KEGG R04405

15. R07396, EC 2.6.1.2, 2.6.1.42, 2.6.1.5, 2.6.1.57, 2.6.1.6, 2.6.1.73
   4-methylthio-2-oxobutanoate + L-glutamate <-> 2-oxoglutarate + L-methionine zwitterion  (intracellular)
   Genes: EpC_33110
   KEGG R07396

16. L-cysteate:2-oxoglutarate aminotransferase, EC 2.6.1.1
   2-oxoglutarate + L-cysteate(1-) <-> 3-sulfonatopyruvate(2-) + L-glutamate  (intracellular)
   Genes: EpC_22570
   KEGG R02433

17. 3-sulfino-L-alanine:2-oxoglutarate aminotransferase, EC 2.6.1.-, 2.6.1.1
   2-oxoglutarate + 3-sulfino-L-alanine <-> 3-sulfinyl-pyruvate + L-glutamate  (intracellular)
   Genes: EpC_22570
   KEGG R02619

18. L-Cysteine:2-oxoglutarate aminotransferase, EC 2.6.1.1, 2.6.1.3
   2-oxoglutarate + L-cysteine zwitterion <-> 3-mercaptopyruvate + L-glutamate  (intracellular)
   Genes: EpC_22570
   KEGG R00895

19. 3-Mercaptopyruvate:cyanide sulfurtransferase, EC 2.8.1.2
   pyruvate + trioxidosulfanidosulfate(1-) <-> 3-mercaptopyruvate + HSO(3)(-)  (intracellular)
   Genes: EpC_10410
   KEGG R03105

20. L-cysteine:2-oxoglutarate aminotransferase, EC 2.6.1.1
   2-oxoglutarate + L-cysteine zwitterion <-> 3-mercaptopyruvate + glutamate(1-)  (intracellular)
   Genes: EpC_22570
   KEGG R00896

21. O-acetyl-L-homoserine acetate-lyase (L-homocysteine forming), EC 2.5.1.49
   H(+) + thioredoxin + trioxidosulfanidosulfate(1-) + O-acetyl-L-homoserine zwitterion <-> homocysteine zwitterion + thioredoxin disulfide + acetate + HSO(3)(-)  (intracellular)
   Genes: EpC_01500
   KEGG R02026

22. O3-acetyl-L-serine:hydrogen-sulfide 2-amino-2-carboxyethyltransferase, EC 2.5.1.47, 2.5.1.49, 2.5.1.65, 4.2.99.8
   acetate + L-cysteine zwitterion <-> O-acetyl-L-serine zwitterion + hydrogen sulfide  (intracellular)
   Genes: EpC_11390 or EpC_11450
   KEGG R00897

23. acetyl-CoA:L-serine O-acetyltransferase, EC 2.3.1.30
   CoA + O-acetyl-L-serine zwitterion <-> acetyl-CoA(4-) + L-serine  (intracellular)
   Genes: EpC_01030
   KEGG R00586

24. L-Serine hydro-lyase, EC 4.3.1.17
   2-aminoacrylic acid + H2O <-> L-serine  (intracellular)
   Genes: EpC_16030
   KEGG R00590

25. O3-Acetyl-L-serine acetate-lyase (adding hydrogen sulfide), EC 2.5.1.47, 2.5.1.48
   H(+) + S-sulfo-L-cysteine + acetate <-> trioxidosulfanidosulfate(1-) + O-acetyl-L-serine zwitterion  (intracellular)
   Genes: EpC_11390
   KEGG R03132

26. O4-succinyl-L-homoserine:hydrogen sulfide S-(3-amino-3-carboxypropyl)transferase, EC 2.5.1.-, 2.5.1.48, 4.2.99.9
   O-succinyl-L-homoserinate(1-) + hydrogen sulfide <-> homocysteine zwitterion + succinate(2-)  (intracellular)
   Genes: EpC_01500
   KEGG R01288

27. S-(5-deoxy-D-ribos-5-yl)-L-homocysteine homocysteine-lyase [(4S)-4,5-dihydroxypentan-2,3-dione-forming], EC 4.4.1.21
   homocysteine zwitterion + (S)-4,5-dihydroxypentane-2,3-dione <-> S-(5-deoxy-D-ribos-5-yl)-L-homocysteine zwitterion  (intracellular)
   Genes: EpC_27870
   KEGG R01291

28. S-Adenosyl-L-homocysteine homocysteinylribohydrolase, EC 3.2.2.9
   adenine + S-(5-deoxy-D-ribos-5-yl)-L-homocysteine zwitterion <-> S-adenosyl-L-homocysteine + H2O  (intracellular)
   Genes: EpC_08620
   KEGG R00194

29. S-Adenosyl-L-methionine:DNA (cytosine-5-)-methyltransferase, EC 2.1.1.37
   H(+) + a DNA 5-methylcytosine + S-adenosyl-L-homocysteine <-> DNA-Cytosines + S-adenosyl-L-methionine  (intracellular)
   Genes: EpC_14880 or EpC_30170
   KEGG R04858

30. ATP:L-methionine S-adenosyltransferase, EC 2.5.1.6
   H2O + ATP + L-methionine zwitterion <-> diphosphate(3-) + S-adenosyl-L-methionine + phosphate  (intracellular)
   Genes: EpC_29760
   KEGG R00177

31. S-Adenosyl-L-methionine:L-homocysteine S-methyltransferase, EC 2.1.1.-, 2.1.1.10
   H(+) + S-adenosyl-L-homocysteine + L-methionine zwitterion <-> homocysteine zwitterion + S-adenosyl-L-methionine  (intracellular)
   Genes: EpC_02180 or EpC_26600
   KEGG R00650

32. 5-Methyltetrahydrofolate:L-homocysteine S-methyltransferase, EC 2.1.1.13, 2.1.1.14
   L-methionine zwitterion + (6S)-5,6,7,8-tetrahydrofolate <-> homocysteine zwitterion + 5-methyltetrahydrofolate(2-)  (intracellular)
   Genes: EpC_02180 or EpC_26600
   KEGG R00946

33. Trimethylaminoacetate:L-homosysteine S-methyltransferase, EC 2.1.1.5
   homocysteine zwitterion + betaine <-> N,N-dimethylglycine zwitterion + L-methionine zwitterion  (intracellular)
   Genes: EpC_02180 or EpC_26600
   KEGG R02821

34. L-methionine methanethiol-lyase (deaminating;2-oxobutanoate-forming), EC 4.4.1.11
   H2O + L-methionine zwitterion <-> NH4(+) + 2-oxobutanoate + methanethiol  (intracellular)
   Genes: EpC_08340
   KEGG R00654

35. O-Succinyl-L-homoserine succinate-lyase (deaminating; 2-oxobutanoate-forming), EC 2.5.1.48, 4.2.99.9
   H(+) + H2O + O-succinyl-L-homoserinate(1-) <-> 2 H(+) + NH4(+) + 2-oxobutanoate + succinate(2-)  (intracellular)
   Genes: EpC_01500
   KEGG R00999

36. L-Cystine L-Cysteine-lyase (deaminating), EC 4.4.1.1, 4.4.1.8
   H2O + L-cystine zwitterion <-> NH4(+) + pyruvate + 3-disulfanyl-L-alanine zwitterion  (intracellular)
   Genes: EpC_15520 or EpC_31400
   KEGG R02408

37. L-Cysteine hydrogen-sulfide-lyase (deaminating; pyruvate-forming), EC 4.1.99.1, 4.4.1.1, 4.4.1.8
   H2O + L-cysteine zwitterion <-> H(+) + NH4(+) + pyruvate + hydrogen sulfide  (intracellular)
   Genes: EpC_15520 or EpC_31400
   KEGG R00782

38. O-acetyl-L-homoserine:hydrogen sulfide S-(3-amino-3-carboxypropyl)transferase, EC 2.5.1.49, 4.2.99.10, 4.2.99.8
   O-acetyl-L-homoserine zwitterion + hydrogen sulfide <-> homocysteine zwitterion + acetate  (intracellular)
   Genes: EpC_01500
   KEGG R01287

39. O-Acetyl-L-homoserine succinate-lyase (adding cysteine), EC 2.5.1.48, 2.5.1.49, 4.2.99.9
   H(+) + acetate + L-cystathionine dizwitterion <-> L-cysteine zwitterion + O-acetyl-L-homoserine zwitterion  (intracellular)
   Genes: EpC_01500
   KEGG R03217

40. O-Succinyl-L-homoserine succinate-lyase (adding cysteine), EC 2.5.1.48, 4.2.99.9
   H(+) + succinate(2-) + L-cystathionine dizwitterion <-> L-cysteine zwitterion + O-succinyl-L-homoserinate(1-)  (intracellular)
   Genes: EpC_01500
   KEGG R03260

41. L-Methionine:oxygen oxidoreductase (deaminating), EC 1.4.3.2
   H2O + dioxygen + L-methionine zwitterion <-> NH4(+) + hydrogen peroxide + 4-methylthio-2-oxobutanoate  (intracellular)
   Genes: EpC_33110
   KEGG R00648

42. 1,2-dihydroxy-5-(methylthio)pent-1-en-3-one:oxygen oxidoreductase (formate-forming), EC 1.13.11.54
   H(+) + 4-methylthio-2-oxobutanoate + formate <-> dioxygen + 1,2-dihydroxy-3-keto-5-methylthiopentene  (intracellular)
   Genes: EpC_27290
   KEGG R07364

43. 1,2-dihydroxy-5-(methylthio)pent-1-en-3-one:oxygen oxidoreductase (formate- and CO-forming), EC 1.13.11.53
   H(+) + dioxygen + 1,2-dihydroxy-3-keto-5-methylthiopentene <-> H(+) + 3-(methylthio)propionate + carbon monoxide(1+) + formate  (intracellular)
   Genes: EpC_27290
   KEGG R07363

44. 2-hydroxy-5-(methylthio)-3-oxopent-1-enyl phosphate phosphohydrolase, EC 3.1.3.77, 3.1.3.87
   H2O + 5-(methylsulfanyl)-2,3-dioxopentyl phosphate(2-) <-> H(+) + 1,2-dihydroxy-3-keto-5-methylthiopentene + phosphate  (intracellular)
   Genes: EpC_27300
   KEGG R07394, R07395

Genes: EpC_01510, EpC_06860, EpC_33330, EpC_34620, EpC_33110, EpC_27290, EpC_27310, EpC_27280, EpC_27270, EpC_08620, EpC_01140, EpC_08210, EpC_01130, EpC_08200, EpC_15520, EpC_31400, EpC_02180, EpC_26600, EpC_29760, EpC_14880, EpC_30170, EpC_27870, EpC_01500, EpC_08340, EpC_27300, EpC_11390, EpC_11450, EpC_01030, EpC_16030, EpC_22570, EpC_10410, EpC_33350

Subsystem: Cysteine and methionine metabolism